D-Alanine metabolism in Streptococcus mutans UA159
Subsystem of 210007.7 (emmamglass/PATHGENN), a genome-scale metabolic model of Streptococcus mutans UA159. It holds 3 reactions and 4 genes.
The model file names no subsystems; reactions are grouped by the subsystem or pathway that their identifiers have in BiGG, VMH, KEGG or MetaCyc, so a group may be only a fragment of its pathway.
Gene identifiers with a prefix, such as smu:SMU_1834, appear to be sequence matches in KEGG and can belong to other species.

reaction | equation | compartment | EC | gene rule | PMID
ALAR | L-Alanine <=> D-Alanine | cytosol | 5.1.1.1 | smu:SMU_1834 | -
D-Alanine:poly(ribitol phosphate) ligase (AMP-forming) | D-Alanine + (Ribitol phosphate)n + ATP <=> O-D-Alanyl-poly(ribitol phosphate) + PPi + AMP + H+ | cytosol | 6.1.1.13 | smu:SMU_1691 or smu:SMU_1689 | -
ALAALAr | ATP + 2 D-Alanine => ADP + Phosphate + H+ + Ala-Ala | cytosol | 6.3.2.4 | smu:SMU_599 | -